One subsystem of SRR9220585.asm1 (Gibbons-Lab/2021_microbiome_course_data), a genome-scale metabolic model of an organism or community that the file does not name: 3 reactions and 2 genes.
The model file names no subsystems; reactions are grouped by the subsystem or pathway that their identifiers have in BiGG, VMH, KEGG or MetaCyc, so a group may be only a fragment of its pathway.

1. Urate oxidase, EC 1.7.3.3
   H2O + O2 + Urate → 5-Hydroxyisourate + Hydrogen peroxide + H+  (cytosol)
   Genes: k141_1271_5

2. Hydroxyisourate hydrolase, EC 3.5.2.17
   5-Hydroxyisourate + H2O ⇌ 5-Hydroxy-2-oxo-4-ureido-2,5-dihydro-1H-imidazole-5-carboxylate  (cytosol)
   Genes: k141_10_353

3. 5-Hydroxy-2-oxo-4-ureido-2,5-dihydro-1H-imidazole-5-carboxylate decarboxylase, spontaneous
   5-Hydroxy-2-oxo-4-ureido-2,5-dihydro-1H-imidazole-5-carboxylate + H+ → Allantoin + CO2  (cytosol)

Subsystem: Alternate Carbon and Nitrogen source, Nucleotide Metabolism